Nicotinate and nicotinamide metabolism in Paenibacillus bovis
Subsystem of KBase model GCF_001421015.2, a genome-scale metabolic model of Paenibacillus bovis. It holds 12 reactions and 16 genes.
The model file names no subsystems; reactions are grouped by the subsystem or pathway that their identifiers have in BiGG, VMH, KEGG or MetaCyc, so a group may be only a fragment of its pathway.

- H2O + Nicotinamide ribonucleotide → Phosphate + N-Ribosylnicotinamide in the cytosol. Nicotinamide ribonucleotide phosphohydrolase (EC 3.1.3.5), encoded by AR543_RS14355 and AR543_RS19460 and AR543_RS08245. KEGG R02323.
- Phosphate + N-Ribosylnicotinamide ⇌ H+ + Nicotinamide + Ribose 1-phosphate in the cytosol. N-Ribosylnicotinamide:orthophosphate ribosyltransferase (EC 2.4.2.1), encoded by AR543_RS16920 and AR543_RS19380 and AR543_RS12225 and AR543_RS04500 and AR543_RS06955. KEGG R02294.
- H2O + Nicotinamide → NH3 + Niacin in the cytosol. Nicotinamide amidohydrolase (EC 3.5.1.19, 3.5.1.4), encoded by AR543_RS11710. KEGG R01268.
- Phosphate + Nicotinate D-ribonucleoside ⇌ H+ + Niacin + Ribose 1-phosphate in the cytosol. Nicotinate D-ribonucleoside:orthophosphate ribosyltransferase (EC 2.4.2.1), encoded by AR543_RS16920 and AR543_RS19380 and AR543_RS12225 and AR543_RS04500 and AR543_RS06955. KEGG R02295.
- PPi + Nicotinate ribonucleotide ⇌ PRPP + Niacin in the cytosol. Nicotinate D-ribonucleotide:diphosphate phosphoribosyltransferase (EC 2.4.2.11), encoded by AR543_RS11715. KEGG R01724.
- H+ + PRPP + Quinolinate → CO2 + PPi + Nicotinate ribonucleotide in the cytosol. Nicotinate-nucleotide:pyrophosphate phosphoribosyltransferase (carboxylating) (EC 2.4.2.19), encoded by AR543_RS03145. KEGG R03348.
- H2O + Nicotinate ribonucleotide → Phosphate + Nicotinate D-ribonucleoside in the cytosol. Nicotinate D-ribonucleotide phosphohydrolase (EC 3.1.3.5), encoded by AR543_RS19460 and AR543_RS14355 and AR543_RS08245. KEGG R03346.
- ATP + Nicotinate ribonucleotide ⇌ PPi + Deamido-NAD in the cytosol. ATP:nicotinamide-nucleotide adenylyltransferase (EC 2.7.7.1, 2.7.7.18), encoded by AR543_RS18480. KEGG R03005.
- ATP + NH3 + Deamido-NAD → NAD + PPi + AMP + 2 H+ in the cytosol. deamido-NAD+:ammonia ligase (AMP-forming) (EC 6.3.1.5, 6.3.5.1), encoded by AR543_RS05390. KEGG R00189.
- ATP + NAD ⇌ NADP + ADP + H+ in the cytosol. ATP:NAD+ 2'-phosphotransferase (EC 2.7.1.23), encoded by AR543_RS21015. KEGG R00104.
- O2 + L-Aspartate → H2O2 + H+ + Iminoaspartate in the cytosol. L-aspartate:oxygen oxidoreductase (EC 1.4.3.16), encoded by AR543_RS03140. KEGG R00481.
- Glycerone-phosphate + Iminoaspartate → 2 H2O + Phosphate + Quinolinate in the cytosol. glycerone phosphate:iminosuccinate alkyltransferase (cyclizing) (EC 2.5.1.72), encoded by AR543_RS03135. KEGG R04292.